One subsystem of KBase model GCF_000725405.1, a genome-scale metabolic model of Dermacoccus nishinomiyaensis: 9 reactions and 7 genes.
The model file names no subsystems; reactions are grouped by the subsystem or pathway that their identifiers have in BiGG, VMH, KEGG or MetaCyc, so a group may be only a fragment of its pathway.

reaction | equation | compartment | EC | gene rule | PMID
(S)-2-Aceto-2-hydroxybutanoate:NADP+ oxidoreductase (isomerizing) | 2-Aceto-2-hydroxybutanoate ⇌ (R)-3-Hydroxy-3-methyl-2-oxopentanoate | cytosol | 1.1.1.86, 5.4.99.3 | HX89_RS04905 | -
(R)-2,3-Dihydroxy-3-methylpentanoate:NADP+ oxidoreductase (isomerizing) | NADP + 2,3-Dihydroxy-3-methylvalerate ⇌ NADPH + H+ + (R)-3-Hydroxy-3-methyl-2-oxopentanoate | cytosol | 1.1.1.86 | HX89_RS04905 | -
L-Valine:pyruvate aminotransferase | Pyruvate + L-Valine ⇌ L-Alanine + 3-Methyl-2-oxobutanoate | cytosol | 2.6.1.66 | HX89_RS03790 | -
acetyl-CoA:3-methyl-2-oxobutanoate C-acetyltransferase (thioester-hydrolysing, carboxymethyl-forming) | H2O + Acetyl-CoA + 3-Methyl-2-oxobutanoate → CoA + H+ + 2-Isopropylmalate | cytosol | 2.3.3.13, 4.1.3.12 | HX89_RS08825 | -
2-Isopropylmalate hydro-lyase | 2-Isopropylmalate ⇌ H2O + 2-Isopropylmaleate | cytosol | 4.2.1.33 | HX89_RS09565 or HX89_RS09570 or (HX89_RS09570 and HX89_RS09565) | -
3-Isopropylmalate hydro-lyase | 3-Isopropylmalate ⇌ H2O + 2-Isopropylmaleate | cytosol | 4.2.1.33 | HX89_RS09565 or HX89_RS09570 or (HX89_RS09570 and HX89_RS09565) | -
3-Isopropylmalate:NAD+ oxidoreductase | NAD + 3-Isopropylmalate ⇌ NADH + H+ + 2-isopropyl-3-oxosuccinate | cytosol | 1.1.1.85 | HX89_RS04920 | -
(R)-2,3-Dihydroxy-3-methylpentanoate hydro-lyase | 2,3-Dihydroxy-3-methylvalerate → H2O + 3MOP | cytosol | 4.2.1.9 | HX89_RS04910 | -
(R)-2,3-Dihydroxy-3-methylbutanoate:NADP+ oxidoreductase (isomerizing) | NADP + 2,3-Dihydroxy-isovalerate ⇌ NADPH + H+ + 2-Oxo-3-hydroxyisovalerate | cytosol | 1.1.1.86 | HX89_RS04905 | -

Genes: HX89_RS08825, HX89_RS04905, HX89_RS03790, HX89_RS09565, HX89_RS09570, HX89_RS04920, HX89_RS04910

Subsystem: Valine, leucine and isoleucine biosynthesis